One subsystem of blankName (saracardoso/Metabolic_Models), a genome-scale metabolic model of Homo sapiens: 230 reactions and 97 genes (part 2 of 2).

- 5beta-cholestane-3alpha,7alpha-diol + H+ + NADPH + O2 => 5beta-cholestane-3alpha,7alpha,26-triol + H2O + NADP+ in the mitochondria. MAR01682 (EC 1.14.13.15), encoded by CYP27A1. PMID 1708392, 2019602, 9660774. MetaNetX MNXR124746. Closed in the default model.
- 5beta-cholestane-3alpha,7alpha,26-triol + NADP+ => 3alpha,7alpha-dihydroxy-5beta-cholestan-26-al + H+ + NADPH in the mitochondria. MAR01685 (EC 1.14.13.15), encoded by CYP27A1. PMID 1708392, 9660774. MetaNetX MNXR124750. Closed in the default model.
- 3alpha,7alpha-dihydroxy-5beta-cholestan-26-al + NADPH + O2 => 3alpha,7alpha-dihydroxy-5beta-cholestanate + H2O + NADP+ in the mitochondria. MAR01693 (EC 1.14.13.15), encoded by CYP27A1. PMID 1708392, 9660774. KEGG R08760; MetaNetX MNXR105423, MNXR124749. Closed in the default model.
- 3alpha,7alpha-dihydroxy-5beta-cholestan-26-al + H2O + NADP+ => 3alpha,7alpha-dihydroxy-5beta-cholestanate + 2 H+ + NADPH in the mitochondria. RE1807M (EC 1.14.13.67), encoded by CYP27A1. PMID 9660774. MetaNetX MNXR103542. Closed in the default model.
- 5beta-cholestane-3alpha,7alpha,26-triol + H+ + NADPH + O2 => 3alpha,7alpha-dihydroxy-5beta-cholestan-26-al + 2 H2O + NADP+ in the mitochondria. 5-Beta-Cytochrome P450, Family 27, Subfamily A, Polypeptide 1 (EC 1.14.13.15), encoded by CYP27A1. MetaNetX MNXR102269. Closed in the default model.
- 5beta-cholestane-3alpha,7alpha,26-triol + NAD+ => 3alpha,7alpha-dihydroxy-5beta-cholestan-26-al + H+ + NADH in the mitochondria. RE1804M (EC 1.5.3.11), encoded by CYP27A1. PMID 9660774. Closed in the default model.
- 5beta-cholestane-3alpha,7alpha-diol + H+ + NADPH + O2 => 5beta-cholestane-3alpha,7alpha,27-triol + H2O + NADP+ in the mitochondria. MAR01687 (EC 1.14.15.15), encoded by CYP27A1. PMID 11454857. Closed in the default model.
- 5beta-cholestane-3alpha,7alpha,27-triol + NAD+ => 3alpha,7alpha-dihydroxy-5beta-cholestan-27-al + H+ + NADH in the mitochondria. MAR01689 (EC 1.14.15.15), encoded by CYP27A1. PMID 9660774. Closed in the default model.
- 3alpha,7alpha-dihydroxy-5beta-cholestan-27-al + H2O + NADP+ => 3alpha,7alpha-dihydroxy-5beta-cholestanate + 2 H+ + NADPH in the mitochondria. MAR01691 (EC 1.14.13.15), encoded by CYP27A1. PMID 9660774. MetaNetX MNXR103542. Closed in the default model.
- 3alpha,7alpha-dihydroxy-5beta-cholestanate + ATP + CoA => 25(R)DHCA-CoA + AMP + PPi in the endoplasmic reticulum. MAR01699 (EC 6.2.1.28, 6.2.1.7), encoded by SLC27A5 or SLC27A2. PMID 10198260, 12543708, 3183523. KEGG R08738; MetaNetX MNXR105206, MNXR108935. Closed in the default model.
- 3alpha,7alpha-dihydroxy-5beta-cholestanate + ATP + CoA => 25(R)DHCA-CoA + AMP + PPi in the peroxisome. MAR01700 (EC 6.2.1.28, 6.2.1.7), encoded by SLC27A5 or SLC27A2. PMID 10198260, 12543708, 3183523. KEGG R08738; MetaNetX MNXR105206, MNXR108935. Closed in the default model.
- 25(R)DHCA-CoA => 25(S)DHCA-CoA in the peroxisome. MAR01703 (EC 5.1.99.4), encoded by AMACR. PMID 7649182, 11060344, 10655068. KEGG R08739; MetaNetX MNXR124748. Closed in the default model.
- 25(S)DHCA-CoA + O2 => 3alpha,7alpha-dihydroxy-5beta-cholest-24-enoyl-CoA + H2O2 in the peroxisome. MAR01704 (EC 1.17.99.3), encoded by ACOX2. PMID 8943006, 8387517. MetaNetX MNXR124227. Closed in the default model.
- 3alpha,7alpha-dihydroxy-5beta-cholest-24-enoyl-CoA + H2O => (24R,25R)3alpha,7alpha,24-trihydroxy-5beta-cholestanoyl-CoA in the peroxisome. MAR01706 (EC 4.2.1.107), encoded by ACAA1 and EHHADH and HSD17B4. PMID 8902629. KEGG R04809; MetaNetX MNXR123029.
- (24R,25R)3alpha,7alpha,24-trihydroxy-5beta-cholestanoyl-CoA + NAD+ => 3alpha,7alpha-dihydroxy-24-oxo-5beta-cholestanoyl coa + H+ + NADH in the peroxisome. MAR01708 (EC 4.2.1.107), encoded by ACAA1 and EHHADH and HSD17B4. PMID 8902629. KEGG R04810; MetaNetX MNXR124228.
- 3alpha,7alpha-dihydroxy-24-oxo-5beta-cholestanoyl coa + CoA => chenodeoxycholoyl-CoA + propanoyl-CoA in the peroxisome. MAR01710 (EC 2.3.1.176, 2.3.1.154), encoded by ACAA1 or SCP2 or MYO5B. PMID 1703300, 10706581. KEGG R04811; MetaNetX MNXR109135.
- chenodeoxycholoyl-CoA + taurine => CoA + taurochenodeoxycholate in the peroxisome. MAR01720 (EC 2.3.1.65), encoded by BAAT. PMID 12810727, 6884990. KEGG R08745; MetaNetX MNXR96207. Closed in the default model.
- chenodeoxycholoyl-CoA + glycine => CoA + glycochenodeoxycholate in the peroxisome. Bile Acid Coenzyme A: Amino Acid N-Acyltransferase (EC 2.3.1.65), encoded by BAAT. MetaNetX MNXR96205. Closed in the default model.
- (24R,25R)3alpha,7alpha,24-trihydroxy-5beta-cholestanoyl-CoA + 2 H+ + 2 NADPH + O2 => 3alpha,7alpha-dihydroxy-5beta-cholest-24-enoyl-CoA + 3 H2O + 2 NADP+ in the peroxisome. Hydroxysteroid (17-Beta) Dehydrogenase 4, encoded by HSD17B4. MetaNetX MNXR100718. Closed in the default model.
- 3alpha,7alpha-dihydroxy-5beta-cholest-24-enoyl-CoA + FADH2 + 0.5 O2 => (24R,25R)3alpha,7alpha,24-trihydroxy-5beta-cholestanoyl-CoA + FAD in the peroxisome. Acyl-Coenzyme A Oxidase 2, Branched Chain (EC 1.3.3.6), encoded by ACOX2. PMID 11181649. MetaNetX MNXR95389. Closed in the default model.
- 7 3alpha,7alpha-dihydroxy-5beta-cholest-24-enoyl-CoA + 3 CO2 + 8 CoA + 2 H2O => 8 propanoyl-CoA + 7 Chenodeoxyglycocholoyl Coenzyme A in the peroxisome. Peroxisomal Thiolase 2 (EC 2.7.7.4), encoded by SCP2. PMID 1703300. MetaNetX MNXR104295.
- glycine + Chenodeoxyglycocholoyl Coenzyme A => CoA + glycochenodeoxycholate in the peroxisome. Bile Acid Coenzyme A: Amino Acid N-Acyltransferase (EC 2.3.1.65), encoded by BAAT. MetaNetX MNXR96204.
- 25(R)DHCA-CoA + 0.5 O2 => 3alpha,7alpha-dihydroxy-5beta-cholest-24-enoyl-CoA + H2O in the peroxisome. Alpha-Methylacyl Coenzyme A Racemase (Reductase) (EC 5.1.99.4), encoded by AMACR. MetaNetX MNXR95798.
- 25(R)DHCA-CoA + CoA + O2 => chenodeoxycholoyl-CoA + H2O + propanoyl-CoA in the peroxisome. Propionyl Coenzyme A C2-Trimethyltridecanoyltransferase (EC 2.3.1.154), encoded by SCP2. PMID 10706581. MetaNetX MNXR103560.
- AMP + chenodeoxycholoyl-CoA + PPi => ATP + chenodiol + CoA in the endoplasmic reticulum. MAR01727 (EC 6.2.1.7), encoded by SLC27A5 or SLC27A2. PMID 10749848, 10884298, 15026425, 438652, 6173037. KEGG R08743; MetaNetX MNXR103559, MNXR105363. Closed in the default model.
- cholesterol + H+ + NADPH + O2 => 24-hydroxycholesterol + H2O + NADP+ in the cytosol. MAR01735 (EC 1.14.13.98), encoded by CYP46A1. PMID 14640697, 10377398. KEGG R07207; MetaNetX MNXR124223.
- 24-hydroxycholesterol + H+ + NADPH + O2 => cholest-5-ene-3beta,7alpha,24(S)-triol + H2O + NADP+ in the cytosol. MAR01737 (EC 1.14.13.99), encoded by CYP39A1. PMID 10748047. MetaNetX MNXR124735. Closed in the default model.
- cholest-5-ene-3beta,7alpha,24(S)-triol + NAD+ => 4-cholesten-7alpha,24(S)-diol-3-one + H+ + NADH in the cytosol. MAR01738 (EC 1.1.1.181), encoded by HSD3B7. PMID 12679481, 11067870. MetaNetX MNXR124761. Closed in the default model.
- 4-cholesten-7alpha,24(S)-diol-3-one + H+ + NADPH + O2 => 4-cholesten-7alpha,12alpha,24(S)-triol-3-one + H2O + NADP+ in the cytosol. MAR01739 (EC 1.14.13.95), encoded by CYP8B1. PMID 10051404. MetaNetX MNXR124751. Closed in the default model.
- 4-cholesten-7alpha,12alpha,24(S)-triol-3-one + H+ + NADPH => 5beta-cholestan-7alpha,12alpha,24(S)-triol-3-one + NADP+ in the cytosol. MAR01740 (EC 1.3.1.3), encoded by AKR1D1. PMID 7508385. MetaNetX MNXR124230. Closed in the default model.
- 5beta-cholestan-7alpha,12alpha,24(S)-triol-3-one + H+ + NADPH => 5beta-cholestan-3alpha,7alpha,12alpha,24(S)-tetrol + NADP+ in the cytosol. MAR01742 (EC 1.1.1.50), encoded by AKR1C4. PMID 11158055. MetaNetX MNXR124232. Closed in the default model.
- 4-cholesten-7alpha,24(S)-diol-3-one + H+ + NADPH => 5beta-cholestan-7alpha,24(S)-diol-3-one + NADP+ in the cytosol. MAR01741 (EC 1.3.1.3), encoded by AKR1D1. PMID 7508385. MetaNetX MNXR124229. Closed in the default model.
- 5beta-cholestan-7alpha,24(S)-diol-3-one + H+ + NADPH => 5beta-cholestan-3alpha,7alpha,24(S)-triol + NADP+ in the cytosol. MAR01743 (EC 1.1.1.50), encoded by AKR1C4. PMID 11158055. MetaNetX MNXR124231. Closed in the default model.
- 5beta-cholestan-3alpha,7alpha,12alpha,24(S)-tetrol + H+ + NADPH + O2 => 5beta-cholestan-3alpha,7alpha,12alpha,24(S),27-pentol + H2O + NADP+ in the mitochondria. MAR01746 (EC 1.14.13.15), encoded by CYP27A1. PMID 1708392, 2019602, 9660774. MetaNetX MNXR124760. Closed in the default model.
- 5beta-cholestan-3alpha,7alpha,12alpha,24(S),27-pentol + H+ + NADPH + O2 => 3alpha,7alpha,12alpha,24(S)-tetrahydroxy-5beta-cholestan-27-al + 2 H2O + NADP+ in the mitochondria. MAR01748 (EC 1.14.13.15), encoded by CYP27A1. PMID 1708392, 9660774. MetaNetX MNXR124759. Closed in the default model.
- 3alpha,7alpha,12alpha,24(S)-tetrahydroxy-5beta-cholestan-27-al + NADPH + O2 => H2O + NADP+ + tetraHCA in the mitochondria. MAR01750 (EC 1.14.13.15), encoded by CYP27A1. PMID 1708392, 9660774. MetaNetX MNXR124753. Closed in the default model.
- 5beta-cholestan-3alpha,7alpha,24(S)-triol + H+ + NADPH + O2 => 5beta-cholestan-3alpha,7alpha,24(S),27-tetrol + H2O + NADP+ in the mitochondria. MAR01747 (EC 1.14.13.15), encoded by CYP27A1. PMID 1708392, 2019602, 9660774. MetaNetX MNXR124762. Closed in the default model.
- 5beta-cholestan-3alpha,7alpha,24(S),27-tetrol + H+ + NADPH + O2 => 3alpha,7alpha,24(S)-trihydroxy-5beta-cholestan-27-al + 2 H2O + NADP+ in the mitochondria. MAR01749 (EC 1.14.13.15), encoded by CYP27A1. PMID 1708392, 9660774. MetaNetX MNXR124754. Closed in the default model.
- 3alpha,7alpha,24(S)-trihydroxy-5beta-cholestan-27-al + NADPH + O2 => 3,7,24THCA + H2O + NADP+ in the mitochondria. MAR01751 (EC 1.14.13.15), encoded by CYP27A1. PMID 1708392, 9660774. MetaNetX MNXR124757. Closed in the default model.
- ATP + CoA + tetraHCA => 25(R)TetraHCA-CoA + AMP + PPi in the cytosol. MAR01754 (EC 6.2.1.7), encoded by SLC27A5 or SLC27A2. PMID 10479480, 10749848, 11980911. MetaNetX MNXR124755. Closed in the default model.
- 3,7,24THCA + ATP + CoA => 3,7,24THCA-CoA + AMP + PPi in the cytosol. MAR01756 (EC 6.2.1.7), encoded by SLC27A5 or SLC27A2. PMID 10479480, 10749848, 11980911. MetaNetX MNXR124752. Closed in the default model.
- 25(R)TetraHCA-CoA => (24R,25R)3alpha,7alpha,12alpha,24-tetrahydroxy-5beta-cholestanoyl-CoA in the peroxisome. MAR01760 (EC 5.1.99.4), encoded by AMACR. PMID 7649182, 11060344, 10655068. MetaNetX MNXR124758. Closed in the default model.
- 3,7,24THCA-CoA => (24R,25R)3alpha,7alpha,24-trihydroxy-5beta-cholestanoyl-CoA in the peroxisome. MAR01761 (EC 5.1.99.4), encoded by AMACR. PMID 7649182, 11060344, 10655068. MetaNetX MNXR124756. Closed in the default model.
- cholesterol + H+ + NADPH + O2 => 27-hydroxycholesterol + H2O + NADP+ in the mitochondria. MAR01762 (EC 1.14.13.15), encoded by CYP27A1. PMID 1708392. KEGG R01452; MetaNetX MNXR121070. Closed in the default model.
- 27-hydroxycholesterol + H+ + NADPH + O2 => cholest-5-ene-3beta,7alpha,27-triol + H2O + NADP+ in the cytosol. MAR01765 (EC 1.14.13.100), encoded by CYP7B1. PMID 10588945. KEGG R07372; MetaNetX MNXR124727. Closed in the default model.
- cholest-5-ene-3beta,7alpha,27-triol + NAD+ => 4-cholesten-7alpha,27-diol-3-one + H+ + NADH in the cytosol. MAR01766 (EC 1.1.1.181), encoded by HSD3B7. PMID 12679481, 11067870. MetaNetX MNXR124763. Closed in the default model.
- 4-cholesten-7alpha,27-diol-3-one + H+ + NADPH + O2 => 4-cholesten-7alpha,12alpha,27-triol-3-one + H2O + NADP+ in the cytosol. MAR01767 (EC 1.14.13.95), encoded by CYP8B1. PMID 10051404. MetaNetX MNXR124764. Closed in the default model.
- 4-cholesten-7alpha,12alpha,27-triol-3-one + H+ + NADPH => 5beta-cholestan-7alpha,12alpha,27-triol-3-one + NADP+ in the cytosol. MAR01768 (EC 1.3.1.3), encoded by AKR1D1. PMID 7508385. MetaNetX MNXR124234. Closed in the default model.
- 5beta-cholestan-7alpha,12alpha,27-triol-3-one + H+ + NADPH => 5beta-cholestane-3alpha,7alpha,12alpha,26-tetrol + NADP+ in the cytosol. MAR01770 (EC 1.1.1.50), encoded by AKR1C4. PMID 11158055. MetaNetX MNXR124233. Closed in the default model.
- 4-cholesten-7alpha,27-diol-3-one + H+ + NADPH => 5beta-cholestan-7alpha,27-diol-3-one + NADP+ in the cytosol. MAR01769 (EC 1.3.1.3), encoded by AKR1D1. PMID 7508385. MetaNetX MNXR124235. Closed in the default model.
- 5beta-cholestan-7alpha,27-diol-3-one + H+ + NADPH => 5beta-cholestane-3alpha,7alpha,26-triol + NADP+ in the cytosol. MAR01771 (EC 1.1.1.50), encoded by AKR1C4. PMID 11158055. MetaNetX MNXR124236. Closed in the default model.
- cholesterol + H+ + NADPH + O2 => 25-hydroxycholesterol + H2O + NADP+ in the endoplasmic reticulum. MAR01776 (EC 1.14.99.38), encoded by CH25H. PMID 9852097. Rhea 46133, 46132; MetaNetX MNXR96660.
- 25-hydroxycholesterol + H+ + NADPH + O2 => cholest-5-ene-3beta,7alpha,25-triol + H2O + NADP+ in the endoplasmic reticulum. MAR01777 (EC 1.14.13.100), encoded by CYP7B1. PMID 10588945. KEGG R07209; MetaNetX MNXR124732. Closed in the default model.
- cholesterol + H+ + NADPH + O2 => 20-hydroxycholesterol + H2O + NADP+ in the endoplasmic reticulum. MAR01781 (EC 1.14.99.38), encoded by CH25H. PMID 9852097. MetaNetX MNXR96660.
- 20-hydroxycholesterol + NAD+ => 7alpha-hydroxycholest-4-en-3-one + H+ + NADH in the endoplasmic reticulum. MAR01783 (EC 1.1.1.145, 5.3.3.1), encoded by HSD3B1 or HSD3B2. PMID 11067870, 11454857, 10599696, 1401999. MetaNetX MNXR100731.
- cholesterol + H+ + NADPH + O2 => 26-hydroxycholesterol + H2O + NADP+ in the mitochondria. MAR01784 (EC 1.14.99.38), encoded by CH25H. PMID 9852097. Rhea 43837, 43836; KEGG R08505; MetaNetX MNXR96660.
- 26-hydroxycholesterol + NAD+ <=> H+ + NADH + 7alpha-hydroxycholest-4-en-3-one in the mitochondria. RE2814M (EC 3.5.1.14), no gene assigned. MetaNetX MNXR103726.
- NAD+ + 20-hydroxycholesterol <=> H+ + NADH + 7alpha-hydroxycholest-4-en-3-one in the mitochondria. Steroid Delta-Isomerase (EC 5.3.3.1), encoded by HSD3B1 or HSD3B2. PMID 10599696, 11067870, 11454857, 1401999. MetaNetX MNXR103539.
- cholesterol + H+ + NADPH + O2 => 26-hydroxycholesterol + H2O + NADP+ in the endoplasmic reticulum. MAR01785 (EC 1.14.99.38), encoded by CH25H. PMID 9852097. Rhea 43837, 43836; KEGG R08505; MetaNetX MNXR96660.
- 26-hydroxycholesterol + NAD+ => 7alpha-hydroxycholest-4-en-3-one + H+ + NADH in the endoplasmic reticulum. MAR01787, no gene assigned. MetaNetX MNXR103726. Closed in the default model.
- 26-hydroxycholesterol + H+ + NADPH + O2 => H2O + NADP+ + cholest-5-ene-3beta,7alpha,27-triol in the endoplasmic reticulum. Oxysterol 7Alpha-Hydroxylase, encoded by CYP7B1. MetaNetX MNXR102296. Closed in the default model.
- cholesterol + H+ + NADPH + O2 => 26-hydroxycholesterol + H2O + NADP+ in the cytosol. MAR01786 (EC 1.14.99.38), encoded by CH25H. PMID 9852097. Rhea 43837, 43836; KEGG R08505; MetaNetX MNXR96660.
- 26-hydroxycholesterol + H+ + NADPH + O2 => cholest-5-ene-3beta,7alpha,27-triol + H2O + NADP+ in the cytosol. MAR01797 (EC 1.14.13.-), encoded by CYP2E1 or CYP27A1. PMID 11181760, 11067870, 11454857. KEGG R07372; MetaNetX MNXR102296. Closed in the default model.
- 5beta-cholestan-3alpha,7alpha,12alpha-triol + H+ + NADPH + O2 => 5beta-cholestane-3alpha,7alpha,12alpha,27-tetraol + H2O + NADP+ in the mitochondria. MAR01802 (EC 1.14.13.-), encoded by CYP2E1 or CYP27A1. PMID 9660774, 9660774, 9210654. KEGG R04807. Closed in the default model.
- 5beta-cholestan-3alpha,7alpha,12alpha-triol + H+ + NADPH + O2 => 5beta-cholestane-3alpha,7alpha,12alpha,25-tetrol + H2O + NADP+ in the endoplasmic reticulum. MAR01810 (EC 1.14.13.67), encoded by CYP3A4. PMID 11454857, 9931427, 10706592. MetaNetX MNXR103541. Closed in the default model.
- 5beta-cholestane-3alpha,7alpha,12alpha,25-tetrol + H+ + NADPH + O2 => 5beta-cholestane-3alpha,7alpha,12alpha,24s,25-pentol + H2O + NADP+ in the endoplasmic reticulum. MAR01811 (EC 1.14.13.15), encoded by CYP27A1. PMID 11454857. MetaNetX MNXR103543. Closed in the default model.
- 3alpha,7alpha,12alpha,25-tetrahydroxy-5beta-cholestane-24-one + H+ + NADPH => 5beta-cholestane-3alpha,7alpha,12alpha,24s,25-pentol + NADP+ in the endoplasmic reticulum. MAR01813 (EC 1.1.1.-), encoded by HSD17B14 or HSD3B7 or DHRS2 or HTATIP2 or RDH10 or MDH1B or RDH12 or CBR4 or CTBP1 or RDH13 or BDH2 or HSD11B1L or SDR9C7 or SDR16C5 or HSD11B2 or SDR42E2 or SDR42E1 or WWOX or AKR1C1 or ADH5 or AKR1B10 or HSD17B11 or AKR1C4 or HSD17B8 or AKR1B15 or RDH14. PMID 9931427, 10706592. MetaNetX MNXR103706. Closed in the default model.
- cholate + H2O + NADP+ => 3alpha,12alpha-dihydroxy-5beta-cholanate + H+ + NADPH + O2 in the endoplasmic reticulum. MAR01831 (EC 1.14.13.17), encoded by CYP7A1. PMID 12393855, 11344576. Closed in the default model.
- 3alpha,12alpha-dihydroxy-5beta-cholanate + ATP + CoA => AMP + deoxycholoyl-CoA + PPi in the endoplasmic reticulum. MAR01833 (EC 6.2.1.7), encoded by SLC27A5 or SLC27A2. PMID 6639941. MetaNetX MNXR103707. Closed in the default model.
- 3alpha,12alpha-dihydroxy-5beta-cholanate + UDP-glucuronate => UDP + Deoxycholic acid-24glucuronide, CDA-24G in the endoplasmic reticulum. UDP-Glucuronosyltransferase (UGT) ER (deoxycholic acid) (EC 2.4.1.17), encoded by UGT2B7 or UGT2A1. PMID 23756265, 21995321. Closed in the default model.
- 3alpha,12alpha-dihydroxy-5beta-cholanate + UDP-glucuronate => UDP + Deoxycholic acid-3glucuronide, CDA-3G in the endoplasmic reticulum. UDP-Glucuronosyltransferase (UGT) ER (deoxycholic acid) (EC 2.4.1.17), encoded by UGT2B7 or UGT2A1. PMID 23756265, 21995321. Closed in the default model.
- H+ + lithocholate + NADPH + O2 => 3alpha,12alpha-dihydroxy-5beta-cholanate + H2O + NADP+ in the endoplasmic reticulum. MAR01840 (EC 1.14.13.95), encoded by CYP8B1. PMID 11980911. MetaNetX MNXR103708. Closed in the default model.
- AMP + H+ + PPi + taurolithocholate <=> ATP + lithocholate + taurine in the peroxisome. MAR01842 (EC 6.2.1.-, 2.3.1.65), encoded by BAAT. PMID 11980911, 11980911.
- glycolithocholate + PAPS => H+ + PAP + sulfoglycolithocholate in the cytosol. MAR01846 (EC 2.8.2.14), encoded by SULT2A1.
- cysteine + O2 => 3-sulfinoalanine + 2 H+ in the cytosol. MAR03908 (EC 1.13.11.20), encoded by CDO1. PMID 7524679. Rhea 20442, 20441; KEGG R00893; MetaNetX MNXR96993.
- 3-sulfinoalanine + 2 H+ => CO2 + hypotaurine in the cytosol. MAR03910 (EC 4.1.1.15, 4.1.1.29), encoded by GAD1 or GAD2 or CSAD. PMID 1516767, 6128735, 6956856. KEGG R02466; MetaNetX MNXR107527, MNXR94978. Closed in the default model.
- 2 3-sulfinoalanine + 2 H+ + O2 => 2 L-cysteate in the cytosol. MAR08063, no gene assigned. MetaNetX MNXR94979. Closed in the default model.
- H+ + L-cysteate => CO2 + taurine in the cytosol. MAR08065 (EC 4.1.1.15, 4.1.1.29), encoded by GAD1 or GAD2 or CSAD. Rhea 25222, 25221; KEGG R01682; MetaNetX MNXR101032. Closed in the default model.
- cysteamine + O2 => H+ + hypotaurine in the cytosol. MAR04679 (EC 1.13.11.19), encoded by ADO. PMID 17153586, 17581819, 3657558. Rhea 14410, 14409; KEGG R02467; MetaNetX MNXR107528, MNXR96988. Closed in the default model.
- 2 3-sulfinoalanine + 2 H+ + O2 => 2 L-cysteate in the mitochondria. MAR08064, no gene assigned. Closed in the default model.
- cholesterol + H+ + NADPH + O2 => H2O + NADP+ + 24-hydroxycholesterol in the endoplasmic reticulum. Cytochrome P450, Family 46, Subfamily A, Polypeptide 1, encoded by CYP46A1. MetaNetX MNXR102288.
- H+ + NADPH + O2 + 24-hydroxycholesterol => H2O + NADP+ + cholest-5-ene-3beta,7alpha,24(S)-triol in the endoplasmic reticulum. Oxysterol 7-Alpha-Hydroxylase (EC 1.14.13.15), encoded by CYP39A1. MetaNetX MNXR102283. Closed in the default model.
- 5beta-cholestane-3alpha,7alpha-diol + 2 NADP+ => 2 H+ + 2 NADPH + 7alpha-hydroxycholest-4-en-3-one in the mitochondria. 3Alpha-Hydroxysteroid 3-Dehydrogenase (Si-Specific) (EC 1.1.1.50), no gene assigned. PMID 11454857. MetaNetX MNXR103545. Closed in the default model.
- H+ + NADPH + O2 + Chenodeoxycholate => 2 H2O + NADP+ + 7-Ketolithocholate in the cytosol. Formation of 7-Ketolithocholate, no gene assigned. PMID 11344576, 6631218.
- H+ + NADPH + 7-Ketolithocholate => NADP+ + ursodeoxycholate in the cytosol. Formation of Ursodeoxycholate, no gene assigned. PMID 11344576, 6631218.
- ATP + CoA + ursodeoxycholate => AMP + PPi + Ursodeoxycholyl Coenzyme A in the cytosol. Formation of Ursodeoxycholyl Coa, no gene assigned. PMID 11344576, 6631218.
- PAPS + ursodeoxycholate => H+ + PAP + Ursodeoxycholic acid 3-sulfate in the cytosol. Ursodeoxycholic acid sulfotransferase (EC 2.8.2.14), encoded by SULT2A1. PMID 16949895, 19131563, 25210150.
- ATP + CoA + ursodeoxycholate => AMP + PPi + ursodeoxycholoyl-CoA in the cytosol. MAR10128, no gene assigned. Closed in the default model.
- H2O + ursodeoxycholoyl-CoA => CoA + H+ + ursodeoxycholate in the cytosol. MAR10129, no gene assigned. Closed in the default model.
- H+ + NADPH + O2 + Chenodeoxycholate => 2 H2O + NADP+ + 3-Dehydrochenodeoxychollyc acid; 7oxo-3alpha-hydroxy-5beta-cholan-24-oic acid in the cytosol. 3-dehydro-chenodehydroxycholic acid formation (EC 1.14.13.97), encoded by CYP3A4. PMID 15708356, 17263554. Closed in the default model.
- cholate + UDP-glucuronate => UDP + Cholic acid-24glucuronide, CA-24G in the endoplasmic reticulum. UDP-Glucuronosyltransferase (UGT) (cholic acid) (EC 2.4.1.17), encoded by UGT2A1. PMID 10529008, 8244999, 21995321, 23756265. Closed in the default model.
- UDP-glucuronate + Chenodeoxycholate => UDP + Chenodeoxycholic acid-24glucuronide, CDCA-24G in the cytosol. UDP-Glucuronosyltransferase (UGT) cytosolic (chenodeoxycholic acid) (EC 2.4.1.17), encoded by UGT2A3 or UGT2A1 or UGT1A3. PMID 17058234, 23756265, 25210150. Closed in the default model.
- UDP-glucuronate + Chenodeoxycholate => UDP + Chenodeoxycholic acid-24glucuronide, CDCA-24G in the endoplasmic reticulum. UDP-Glucuronosyltransferase (UGT) (chenodeoxycholic acid) (EC 2.4.1.17), encoded by UGT2A3 or UGT2A1 or UGT1A3. PMID 17058234, 23756265, 25210150. Closed in the default model.
- UDP-glucuronate + Chenodeoxycholate => UDP + Chenodeoxycholic acid-3glucuronide, CDCA-3G in the cytosol. UDP-Glucuronosyltransferase (UGT) cytosolic (chenodeoxycholic acid) (EC 2.4.1.17), encoded by UGT2A3 or UGT2B7 or UGT2A1. PMID 17058234, 23756265, 25210150, 16749861, 10529008. Closed in the default model.
- UDP-glucuronate + Chenodeoxycholate => UDP + Chenodeoxycholic acid-3glucuronide, CDCA-3G in the endoplasmic reticulum. UDP-Glucuronosyltransferase (UGT) ER (chenodeoxycholic acid) (EC 2.4.1.17), encoded by UGT2A3 or UGT2B7 or UGT2A1. PMID 17058234, 23756265, 25210150, 16749861, 10529008. Closed in the default model.
- H+ + NADPH + O2 + Chenodeoxycholate => H2O + NADP+ + Hyocholic acid; gamma-Muricholate in the cytosol. Chenodeoxycholic acid 6alpha-hydroxylase (EC 1.14.13.97), encoded by CYP3A4. PMID 10216279, 17263554. Closed in the default model.
- UDP-glucuronate + Hyocholic acid; gamma-Muricholate => UDP + Hyocholic acid-24glucuronide, HCA-24G in the cytosol. UDP-Glucuronosyltransferase (UGT) cytosolic (hyocholic acid) (EC 2.4.1.17), encoded by UGT2A3 or UGT2B7 or UGT2A1. PMID 10529008, 8244999, 21995321, 23756265. Closed in the default model.
- UDP-glucuronate + Hyocholic acid; gamma-Muricholate => UDP + Hyocholic acid-6glucuronide, HCA-6G in the cytosol. UDP-Glucuronosyltransferase (UGT) cytosolic (hyocholic acid) (EC 2.4.1.17), encoded by UGT2B4 or UGT2B7. PMID 10529008, 8244999, 23756265. Closed in the default model.
- UDP-glucuronate + Hyocholic acid; gamma-Muricholate => UDP + Hyocholic acid-24glucuronide, HCA-24G in the endoplasmic reticulum. UDP-Glucuronosyltransferase (UGT) (hyocholic acid) (EC 2.4.1.17), encoded by UGT2A3 or UGT2B7 or UGT2A1. PMID 10529008, 8244999, 21995321, 23756265. Closed in the default model.
- UDP-glucuronate + Hyocholic acid; gamma-Muricholate => UDP + Hyocholic acid-6glucuronide, HCA-6G in the endoplasmic reticulum. UDP-Glucuronosyltransferase (UGT) ER (hyocholic acid) (EC 2.4.1.17), encoded by UGT2B4 or UGT2B7. PMID 10529008, 8244999, 23756265. Closed in the default model.
- UDP-glucuronate + hyodeoxycholate => H+ + UDP + Hyodeoxycholic acid-24glucuronide, HDCA-24G in the endoplasmic reticulum. UDP-Glucuronosyltransferase (UGT) (hyodeoxycholic acid) (EC 2.4.1.17), encoded by UGT2A3 or UGT2A1 or UGT1A3. PMID 10529008, 8244999, 21995321, 23756265. Closed in the default model.
- UDP-glucuronate + hyodeoxycholate => H+ + UDP + Hyodeoxycholic acid-6glucuronide, HDCA-6G in the endoplasmic reticulum. UDP-Glucuronosyltransferase (UGT) ER (hyodeoxycholic acid) (EC 2.4.1.17), encoded by UGT2A3 or UGT2B4 or UGT2B7 or UGT2A1. PMID 10529008, 8244999, 23756265. Closed in the default model.
- lithocholate + UDP-glucuronate => UDP + Lithocholic acid-24glucuronide, CDCA-24G in the endoplasmic reticulum. UDP-Glucuronosyltransferase (UGT) ER (lithocholic acid) (EC 2.4.1.17), encoded by UGT2A3 or UGT2B7 or UGT2A1 or UGT1A3. PMID 17058234, 23756265, 25210150. Closed in the default model.
- lithocholate + UDP-glucuronate => UDP + Lithocholic acid-3glucuronide, CDCA-3G in the endoplasmic reticulum. UDP-Glucuronosyltransferase (UGT) ER (lithocholic acid) (EC 2.4.1.17), encoded by UGT2A3 or UGT2B7 or UGT2A1. PMID 17058234, 23756265, 25210150, 16749861, 10529008, 21995321. Closed in the default model.
- PAPS + taurodeoxycholate => H+ + PAP + Taurodeoxycholic acid 3-sulfate in the cytosol. Taurodeoxycholic acid sulfotransferase (EC 2.8.2.14), encoded by SULT2A1. PMID 16949895, 19131563, 25210150. Closed in the default model.
- ATP + CoA + alpha-muricholic acid => AMP + PPi + alpha-muricholoyl-CoA in the cytosol. MAR10080, no gene assigned. PMID 17404808, 19498215. Closed in the default model.
- H2O + alpha-muricholoyl-CoA => CoA + H+ + alpha-muricholic acid in the cytosol. MAR10092, no gene assigned. PMID 12810727, 6884990. Closed in the default model.
- ATP + CoA + beta-muricholic acid => AMP + PPi + beta-muricholoyl-CoA in the cytosol. MAR10094 (EC 6.2.1.7), no gene assigned. PMID 12810727, 6884990. Closed in the default model.
- H2O + beta-muricholoyl-CoA => CoA + H+ + beta-muricholic acid in the cytosol. MAR10095, no gene assigned. PMID 12810727, 6884990. Closed in the default model.
- ATP + CoA + omega-muricholic acid => AMP + PPi + omega-muricholoyl-CoA in the cytosol. MAR10097 (EC 6.2.1.7), no gene assigned. PMID 12810727, 6884990. Closed in the default model.
- H2O + omega-muricholoyl-CoA => CoA + H+ + omega-muricholic acid in the cytosol. MAR10098, no gene assigned. PMID 12810727, 6884990. Closed in the default model.
- ATP + CoA + hyocholic acid => AMP + PPi + hyocholoyl-CoA in the cytosol. MAR10105 (EC 6.2.1.7), no gene assigned. PMID 12810727, 6884990. Closed in the default model.
- H2O + hyocholoyl-CoA => CoA + H+ + hyocholic acid in the cytosol. MAR10106, no gene assigned. PMID 12810727, 6884990. Closed in the default model.
- ATP + CoA + dehydrocholic acid => AMP + PPi + dehydrocholoyl-CoA in the cytosol. MAR10111 (EC 6.2.1.7), no gene assigned. PMID 12810727, 6884990. Closed in the default model.
- H2O + dehydrocholoyl-CoA => CoA + H+ + dehydrocholic acid in the cytosol. MAR10112, no gene assigned. PMID 12810727, 6884990. Closed in the default model.

Subsystem: Bile acid biosynthesis